One subsystem of Path2Models BMID000000141756, a genome-scale metabolic model of Corynebacterium diphtheriae (strain HC04): 5 reactions and 9 genes.
The model assigns no subsystems; reactions are grouped by the KEGG pathway of their KEGG reaction, so a group may be only a fragment of its pathway. Arrows are two-way because the pipeline did not curate directions.

1. D-glyceraldehyde-3-phosphate aldose-ketose-isomerase, EC 5.3.1.1
   glycerone phosphate <-> D-glyceraldehyde 3-phosphate  (intracellular)
   Genes: CDHC04_1218 or MetaCyc_GHZI_1253_MONOMER

2. 1D-myo-inositol-3-phosphate lyase (isomerizing), EC 5.5.1.4
   beta-D-glucose 6-phosphate(2-) <-> 1D-myo-inositol 3-phosphate(2-)  (intracellular)
   Genes: CDHC04_0081 or MetaCyc_GHZI_87_MONOMER

3. 1D-myo-Inositol 3-phosphate phosphohydrolase, EC 3.1.3.25
   H2O + 1D-myo-inositol 3-phosphate(2-) <-> myo-inositol + phosphate  (intracellular)
   Genes: CDHC04_1326 or CDHC04_1472 or MetaCyc_GHZI_770_MONOMER or MetaCyc_GHZI_1365_MONOMER or MetaCyc_GHZI_1510_MONOMER

4. 1D-myo-Inositol 4-phosphate phosphohydrolase, EC 3.1.3.25
   H2O + 1D-myo-inositol 4-phosphate(2-) <-> myo-inositol + phosphate  (intracellular)
   Genes: CDHC04_1326 or CDHC04_1472 or MetaCyc_GHZI_770_MONOMER or MetaCyc_GHZI_1365_MONOMER or MetaCyc_GHZI_1510_MONOMER

5. 1D-myo-Inositol 1-phosphate phosphohydrolase, EC 3.1.3.25
   H2O + 1D-myo-inositol 1-phosphate(2-) <-> myo-inositol + phosphate  (intracellular)
   Genes: CDHC04_1326 or CDHC04_1472

Subsystem: Inositol phosphate metabolism